Taurine and hypotaurine metabolism in Pseudomonas aeruginosa MSH 10
Subsystem of AGORA2 Pseudomonas aeruginosa MSH 10, a genome-scale metabolic model of Pseudomonas aeruginosa MSH 10, version 2.01. It holds 3 reactions and 4 genes.
Reactions are grouped by the subsystem they have in other AGORA2 strains.

reaction | equation | compartment | EC | gene rule | PMID
3-Sulfoalanine Carboxy-Lyase | L-cysteate(1-) + H+ → CO2 + Taurine | cytoplasm | 4.1.1.15, 4.1.1.29 | WP_003095365.1 | -
L-arginine:taurine amidinotransferase | L-arginine + Taurine ⇌ Ornithine + Taurocyamine | cytoplasm | - | L346_RS14225 or WP_009876707.1 | -
Hypotaurine:NAD+ Oxidoreductase | H2O + Hypotaurine + NAD+ ⇌ H+ + NADH + Taurine | cytoplasm | - | WP_003128794.1 | -